Ubiquinone and other terpenoid-quinone biosynthesis in Escherichia coli PA8
Subsystem of AGORA2 Escherichia coli PA8, a genome-scale metabolic model of Escherichia coli PA8, version 2.01. It holds 27 reactions and 17 genes.

reaction | equation | compartment | EC | gene rule | PMID
2OMMBOX: oxidoreductase | 2-Octaprenyl-3-methyl-6-methoxy-1,4-benzoquinone + Nicotinamide adenine dinucleotide phosphate - reduced + O2 → Water + Nicotinamide adenine dinucleotide phosphate + 2-Octaprenyl-3-methyl-5-hydroxy-6-methoxy-1,4-benzoquinone | cytosol | 1.14.13.- | 1005492.3.1066_16.peg | -
DMQMT2: 3-demethylubiquinone-9 3-o-methyltransferase | S-Adenosyl-L-methionine + 2-Octaprenyl-3-methyl-5-hydroxy-6-methoxy-1,4-benzoquinone ⇌ S-Adenosyl-L-homocysteine + Ubiquinone-8 | cytosol | 2.1.1.64 | 1005492.3.3157_11.peg or 1005492.3.3157_11.peg | -
AMMQT72: S-adenosylmethione,2-demthylmenaquinone methyltransferase (menaquinone 7) | S-Adenosyl-L-homocysteine + Menaquinol 7 + Nicotinamide adenine dinucleotide phosphate → 2-Demethylmenaquinone 7 + S-Adenosyl-L-methionine + Nicotinamide adenine dinucleotide phosphate - reduced | cytosol | - | - | -
DHNAOT7: 1,4-dihydroxy-2-naphthoate polyprenyltransferase | 2-Demethylmenaquinone 7 + Carbon dioxide + Nicotinamide adenine dinucleotide - reduced + Diphosphate → 1,4-Dihydroxy-2-naphthoate + all-trans-Heptaprenyl diphosphate + Nicotinamide adenine dinucleotide | cytosol | 2.5.1.74 | - | -
DHNAOT: 1,4-dihydroxy-2-naphthoate octaprenyltransferase | 1,4-Dihydroxy-2-naphthoate + all-trans-Octaprenyl diphosphate → 2-Demethylmenaquinone 8 + Carbon dioxide + proton + Diphosphate | cytosol | - | 1005492.3.4989.peg | -
AMMQT8r: S-adenosylmethione:2-demthylmenaquinone methyltransferase (menaquinone 8) | 2-Demethylmenaquinone 8 + S-Adenosyl-L-methionine ⇌ S-Adenosyl-L-homocysteine + proton + Menaquinone 8 | cytosol | - | 1005492.3.4881.peg | -
DHNAOT4: 1,4-dihydroxy-2-naphthoate octaprenyltransferase | 1,4-Dihydroxy-2-naphthoate + proton + all-trans-Octaprenyl diphosphate → 2-Demethylmenaquinol 8 + Carbon dioxide + Diphosphate | cytosol | 2.5.1.74 | - | -
AMMQLT8: S-adenosylmethione:2-demthylmenaquinole methyltransferase (menaquinone 8) | 2-Demethylmenaquinol 8 + S-Adenosyl-L-methionine → S-Adenosyl-L-homocysteine + proton + Menaquinol 8 | cytosol | 2.1.1.163 | - | -
DMQMT: 3-Dimethylubiquinonol 3-methyltransferase | 2-Octaprenyl-3-methyl-5-hydroxy-6-methoxy-1,4-benzoquinol + S-Adenosyl-L-methionine → S-Adenosyl-L-homocysteine + proton + Ubiquinol-8 | cytosol | 2.1.1.64 | - | -
OHPHM: 2-octaprenyl-6-hydroxyphenol methylase | 2-Octaprenyl-6-hydroxyphenol + S-Adenosyl-L-methionine → 2-Octaprenyl-6-methoxyphenol + S-Adenosyl-L-homocysteine + proton | cytosol | 2.1.1.222, 2.1.1.64 | 1005492.3.3157_11.peg or 1005492.3.3157_11.peg | -
2OMPHH: 2-octaprenyl-6-methoxyphenol hydroxylase | 2-Octaprenyl-6-methoxyphenol + O2 → 2-Octaprenyl-6-methoxy-1,4-benzoquinone + Water | cytosol | 1.14.13.- | 1005492.3.3956.peg | -
OMPHHX3: 2-octaprenyl-6-methoxyphenol hydroxylase (anaerobic) | 2-Octaprenyl-6-methoxyphenol + 2 ATP + 3 Water + Nicotinamide adenine dinucleotide → 2-Octaprenyl-6-methoxy-1,4-benzoquinol + 2 ADP + 3 proton + Nicotinamide adenine dinucleotide - reduced + 2 hydrogenphosphate | cytosol | 1.14.13.- | - | -
OMBZLM: 2-Octaprenyl-6-methoxy-benzoquinol methylase | 2-Octaprenyl-6-methoxy-1,4-benzoquinol + S-Adenosyl-L-methionine → 2-Octaprenyl-3-methyl-6-methoxy- 1,4-benzoquinol + S-Adenosyl-L-homocysteine + proton | cytosol | 2.1.1.201 | - | -
OMMBLHX3: 2-Octaprenyl-3-methyl-6-methoxy-1,4-benzoquinol hydroxylase (anaerobic) | 2-Octaprenyl-3-methyl-6-methoxy- 1,4-benzoquinol + 2 ATP + 3 Water + Nicotinamide adenine dinucleotide → 2-Octaprenyl-3-methyl-5-hydroxy-6-methoxy-1,4-benzoquinol + 2 ADP + 3 proton + Nicotinamide adenine dinucleotide - reduced + 2 hydrogenphosphate | cytosol | 1.14.13.- | - | -
CHRPL: Chorismate pyruvate lyase | chorismate → 4-hydroxybenzoate + Pyruvate | cytosol | 4.1.3.40 | 1005492.3.5078_1.peg | -
HBZOPT: Hydroxybenzoate octaprenyltransferase | 4-hydroxybenzoate + all-trans-Octaprenyl diphosphate → 3-Octaprenyl-4-hydroxybenzoate + Diphosphate | cytosol | 2.5.1.39 | 1005492.3.5079_4.peg | -
OPHBDC: Octaprenyl-hydroxybenzoate decarboxylase | 3-Octaprenyl-4-hydroxybenzoate + proton → 2-Octaprenylphenol + Carbon dioxide | cytosol | 4.1.1.- | 1005492.3.4889_6.peg | -
OPHHX3: 2-Octaprenylphenol hydroxylase (anaerobic) | 2-Octaprenylphenol + 2 ATP + 3 Water + Nicotinamide adenine dinucleotide → 2-Octaprenyl-6-hydroxyphenol + 2 ADP + 3 proton + Nicotinamide adenine dinucleotide - reduced + 2 hydrogenphosphate | cytosol | - | - | -
2S6HCC: 2 succinyl 6 hydroxy 2 4 cyclohexadiene 1 carboxylate synthase | 2-Oxoglutarate + proton + Isochorismate ⇌ 2-Succinyl-6-hydroxy-2,4-cyclohexadiene-1-carboxylate + Carbon dioxide + Pyruvate | cytosol | 4.2.99.20, 2.2.1.9 | - | -
SUCBZS: O-succinylbenzoate-CoA synthase | 2-Succinyl-6-hydroxy-2,4-cyclohexadiene-1-carboxylate → Water + o-Succinylbenzoate | cytosol | 4.2.1.- | 1005492.3.3192.peg | -
SUCBZL: o-succinylbenzoate-CoA ligase | ATP + Coenzyme A + o-Succinylbenzoate → AMP + Diphosphate + O-Succinylbenzoyl-CoA | cytosol | 6.2.1.26 | 1005492.3.3191.peg | -
DHNAS: 1,4-dihydroxy-2-naphthoyl-CoA synthase | proton + O-Succinylbenzoyl-CoA → 1,4-Dihydroxy-2-naphthoyl-CoA + Water | cytosol | - | ECPA8_RS09615 | -
NCOAH: 1,4-dihydroxy-2-naphthoyl-CoA hydrolase | 1,4-Dihydroxy-2-naphthoyl-CoA + Water → Coenzyme A + 1,4-Dihydroxy-2-naphthoate + proton | cytosol | - | 1005492.3.2314.peg | -
NPHS: naphthoate synthase | O-Succinylbenzoyl-CoA → Coenzyme A + 1,4-Dihydroxy-2-naphthoate | cytosol | 4.1.3.36 | 1005492.3.3193.peg | -
ICHORS: isochorismate synthase | chorismate ⇌ Isochorismate | cytosol | 5.4.99.6 | 1005492.3.988.peg or 1005492.3.3196.peg | -
SEPHCHS: 2-succinyl-5-enolpyruvyl-6-hydroxy-3-cyclohexene-1-carboxylic-acid synthase | 2-Oxoglutarate + proton + Isochorismate → 2-Succinyl-5-enolpyruvyl-6-hydroxy-3-cyclohexene-1-carboxylate + Carbon dioxide | cytosol | 2.2.1.9 | 1005492.3.3195.peg | -
SHCHCS3: 2-succinyl-6-hydroxy-2,4-cyclohexadiene-1-carboxylate synthase | 2-Succinyl-5-enolpyruvyl-6-hydroxy-3-cyclohexene-1-carboxylate → 2-Succinyl-6-hydroxy-2,4-cyclohexadiene-1-carboxylate + Pyruvate | cytosol | 4.2.99.20 | 1005492.3.3194.peg | -

Genes: 1005492.3.1066_16.peg, 1005492.3.3956.peg, 1005492.3.4881.peg, 1005492.3.5078_1.peg, 1005492.3.4989.peg, ECPA8_RS09615, 1005492.3.3157_11.peg, 1005492.3.5079_4.peg, 1005492.3.988.peg, 1005492.3.3196.peg, 1005492.3.2314.peg, 1005492.3.3193.peg, 1005492.3.4889_6.peg, 1005492.3.3195.peg, 1005492.3.3194.peg, 1005492.3.3191.peg, 1005492.3.3192.peg